De Novo Triacylglycerol Biosynthesis TG(16:1(9Z)/16:1(9Z)/18:1(9Z)) (SMP0015978, PW016853)

Organism: Homo sapiens
Category: Metabolic

Steps
1. NADH + Dihydroxyacetone phosphate + Hydrogen Ion => NAD + Glycerol 3-phosphate; catalysed by Glycerol-3-phosphate dehydrogenase [NAD(+)], cytoplasmic (GPD1)
2. Palmitoleyl-CoA + Glycerol 3-phosphate => Coenzyme A + LPA(16:1(9Z)/0:0); catalysed by Glycerol-3-phosphate acyltransferase 1, mitochondrial (GPAM)
3. LPA(16:1(9Z)/0:0) + Palmitoleyl-CoA => Coenzyme A + PA(16:1(9Z)/16:1(9Z)); catalysed by 1-acyl-sn-glycerol-3-phosphate acyltransferase alpha (AGPAT1)
4. Water + PA(16:1(9Z)/16:1(9Z)) => DG(16:1(9Z)/16:1(9Z)/0:0) + Phosphate; catalysed by Phosphatidate phosphatase LPIN1 (LPIN1)
5. DG(16:1(9Z)/16:1(9Z)/0:0) + Oleoyl-CoA => Coenzyme A + TG(16:1(9Z)/16:1(9Z)/18:1(9Z))[iso3]; catalysed by Diacylglycerol O-acyltransferase 1 (DGAT1)

Linked pathways
Glycolysis via Dihydroxyacetone phosphate

Proteins
Glycerol-3-phosphate acyltransferase 1, mitochondrial (GPAM, Q9HCL2); Glycerol-3-phosphate dehydrogenase [NAD(+)], cytoplasmic (GPD1, P21695); 1-acyl-sn-glycerol-3-phosphate acyltransferase alpha (AGPAT1, Q99943); Diacylglycerol O-acyltransferase 1 (DGAT1, O75907); Phosphatidate phosphatase LPIN1 (LPIN1, Q14693)

Metabolites
Coenzyme A; DG(16:1(9Z)/16:1(9Z)/0:0); Dihydroxyacetone phosphate; Glycerol 3-phosphate; Hydrogen Ion; LPA(16:1(9Z)/0:0); NAD; NADH; Oleoyl-CoA; PA(16:1(9Z)/16:1(9Z)); Palmitoleyl-CoA; Phosphate; TG(16:1(9Z)/16:1(9Z)/18:1(9Z))[iso3]; Water

Summary
A triglyceride (TG, triacylglycerol, TAG, or triacylglyceride) is an ester derived from glycerol and three fatty acids. Triglycerides are the main constituents of body fat in humans and other animals, as well as vegetable fat. They are also present in the blood to enable the bidirectional transference of adipose fat and blood glucose from the liver, and are a major component of human skin oils. (Wikipedia) De novo biosynthesis of triglycerides is also known as the phosphatidic acid pathway, and it is mainly associated with the liver and adipose tissue. All membrane-localized enzymes are coloured dark green in the image. First, dihydroxyacetone phosphate (or glycerone phosphate) from glycolysis is used by the cytosolic enzyme glycerol-3-phosphate dehydrogenase [NAD(+)] to synthesize sn-glycerol 3-phosphate. Second, the mitochondrial outer membrane enzyme glycerol-3-phosphate acyltransferase esterifies an acyl-group to the sn-1 position of sn-glycerol 3-phosphate to form 1-acyl-sn-glycerol 3-phosphate (lysophosphatidic acid or LPA). The next three steps are localized to the endoplasmic reticulum membrane. The enzyme 1-acyl-sn-glycerol-3-phosphate acyltransferase converts LPA into phosphatidic acid (1,2-diacyl-sn-glycerol 3-phosphate) by esterifying an acyl-group to the sn-2 position of the glycerol backbone. Next, magnesium-dependent phosphatidate phosphatase catalyzes the conversion of phosphatidic acid into diacylglycerol. Last, the enzyme diacylglycerol O-acyltransferase synthesizes triacylglycerol from diacylglycerol and a fatty acyl-CoA.

References
PMID 18238778, PMID 21873652, PMID 16214399, PMID 8944226, PMID 24549054, PMID 7772607, PMID 14702039, PMID 17974005